AGORA 1.03 Parasutterella excrementihominis YIT 11859: CoA synthesis
Organism: Parasutterella excrementihominis YIT 11859
11 reactions and 10 genes.

- apoprotein + CoA => acyl carrier protein + H+ + adenosine 3,5-bismonophosphate(4-) in the cytosol. acyl-carrier protein synthase (EC 2.7.8.7), encoded by g.3277.peg.373.
- 2-Dehydropantoate <=> 3-methyl-2-oxobutanoate + formaldehyde in the cytosol. 2 dehydropantoate formaldehyde lyase 3 methyl 2 oxobutanoate forming, encoded by g.3277.peg.1618.
- 3-methyl-2-oxobutanoate + H2O + 5,10-Methylenetetrahydrofolate => 2-Dehydropantoate + 5,6,7,8-Tetrahydrofolate in the cytosol. 3-methyl-2-oxobutanoate hydroxymethyltransferase (EC 2.1.2.11), encoded by 762966.3.peg.647.
- 2-Dehydropantoate + H+ + NADPH <=> NADP+ + (R)-Pantoate in the cytosol. 2 dehydropantoate 2 reductase, encoded by 762966.3.peg.869.
- beta-alanine + ATP + (R)-Pantoate => AMP + H+ + (R)-Pantothenate + Diphosphate in the cytosol. pantothenate synthase (EC 6.3.2.1), encoded by 762966.3.peg.648.
- ATP + (R)-Pantothenate => D-4-Phosphopantothenate + ADP + H+ in the cytosol. Pantothenate Kinase (EC 2.7.1.33), encoded by 762966.3.peg.2539.
- D-4-Phosphopantothenate + ATP + L-cysteine => N-((R)-4-Phosphopantothenoyl)-L-cysteine + AMP + H+ + Diphosphate in the cytosol. Phosphopantothenate-Cysteine Ligase (EC 6.3.2, 6.3.2.5), encoded by 762966.3.peg.2076.
- N-((R)-4-Phosphopantothenoyl)-L-cysteine + H+ => CO2 + Pantetheine 4-phosphate in the cytosol. Phosphopantothenoylcysteine Decarboxylase (EC 4.1.1.36), encoded by 762966.3.peg.2076.
- ATP + H+ + Pantetheine 4-phosphate => Dephospho-CoA + Diphosphate in the cytosol. Phosphopantetheine Adenylyltransferase (Ec 2.7.7.3), encoded by 762966.3.peg.316.
- ATP + Dephospho-CoA => ADP + CoA + H+ in the cytosol. Dephospho Coenzyme A Kinase (EC 2.7.1.24), encoded by 762966.3.peg.2134.
- D-4-Phosphopantothenate + CTP + L-cysteine => N-((R)-4-Phosphopantothenoyl)-L-cysteine + CMP + H+ + Diphosphate in the cytosol. (R)-4-Phosphopantothenate:L-Cysteine Ligase Ec:6.3.2.5, encoded by g.3277.peg.1454.

Genes: g.3277.peg.1618, g.3277.peg.373, 762966.3.peg.2134, 762966.3.peg.869, 762966.3.peg.647, 762966.3.peg.648, 762966.3.peg.2539, 762966.3.peg.2076, 762966.3.peg.316, g.3277.peg.1454